# Phenylalanine metabolism - Campylobacter fetus subsp. venerealis 97/608
KEGG pathway cfx00360
Organism: Campylobacter fetus subsp. venerealis 97/608 (Prokaryotes > Bacteria > Campylobacterota > Campylobacter)
Derived from the reference map by orthology, which does not show that the pathway is active here.
Class: Metabolism > Amino acid metabolism

Reactions
Phenylpyruvate <=> L-Phenylalanine. L-Phenylalanine + 2-Oxoglutarate <=> Phenylpyruvate + L-Glutamate (R00694, EC 2.6.1.1, 2.6.1.9). Catalysed by aspartate aminotransferase: aspB (CFV97608_0960); histidinol-phosphate aminotransferase: hisC (CFV97608_0270).
D-Phenylalanine <=> Phenylpyruvate. D-Phenylalanine + 2-Oxoglutarate <=> Phenylpyruvate + D-Glutamate (R01582, EC 2.6.1.21). Catalysed by D-alanine transaminase: CFV97608_0609.
